Histidine metabolism - Streptococcus thermophilus ASCC 1275
KEGG pathway sthe00340
Organism: Streptococcus thermophilus ASCC 1275 (Prokaryotes > Bacteria > Bacilli > Streptococcus)
Derived from the reference map by orthology, which does not show that the pathway is active here.
Only part of this genome's gene assignments is listed here.
Class: Metabolism > Amino acid metabolism

Histidine biosynthesis, PRPP => histidine (module M00026, complete in this genome)
Step 1: 5-Phospho-alpha-D-ribose 1-diphosphate <=> 1-(5-Phospho-D-ribosyl)-ATP. 1-(5-Phospho-D-ribosyl)-ATP + Diphosphate <=> ATP + 5-Phospho-alpha-D-ribose 1-diphosphate (R01071, EC 2.4.2.17). Catalysed by ATP phosphoribosyltransferase: T303_07055; ATP phosphoribosyltransferase regulatory subunit: T303_07060.
Step 2: 1-(5-Phospho-D-ribosyl)-ATP => Phosphoribosyl-AMP. 1-(5-Phospho-D-ribosyl)-ATP + H2O <=> Phosphoribosyl-AMP + Diphosphate (R04035, EC 3.6.1.31). Catalysed by phosphoribosyl-ATP pyrophosphohydrolase: T303_07020.
Step 3: Phosphoribosyl-AMP => 5-(5-Phospho-D-ribosylaminoformimino)-1-(5-phosphoribosyl)-imidazole-4-carboxamide. Phosphoribosyl-AMP + H2O <=> 5-(5-Phospho-D-ribosylaminoformimino)-1-(5-phosphoribosyl)-imidazole-4-carboxamide (R04037, EC 3.5.4.19). Catalysed by phosphoribosyl-AMP cyclohydrolase: T303_07025.
Step 4: 5-(5-Phospho-D-ribosylaminoformimino)-1-(5-phosphoribosyl)-imidazole-4-carboxamide <=> N-(5'-Phospho-D-1'-ribulosylformimino)-5-amino-1-(5''-phospho-D-ribosyl)-4-imidazolecarboxamide (R04640, EC 5.3.1.16). Catalysed by phosphoribosylformimino-5-aminoimidazole carboxamide ribotide isomerase: T303_07035.
Step 5: N-(5'-Phospho-D-1'-ribulosylformimino)-5-amino-1-(5''-phospho-D-ribosyl)-4-imidazolecarboxamide => D-erythro-1-(Imidazol-4-yl)glycerol 3-phosphate. N-(5'-Phospho-D-1'-ribulosylformimino)-5-amino-1-(5''-phospho-D-ribosyl)-4-imidazolecarboxamide + L-Glutamine <=> D-erythro-1-(Imidazol-4-yl)glycerol 3-phosphate + 1-(5'-Phosphoribosyl)-5-amino-4-imidazolecarboxamide + L-Glutamate (R04558, EC 4.3.2.10). Catalysed by imidazole glycerol-phosphate synthase subunit HisF: T303_07030; imidazole glycerol-phosphate synthase subunit HisH: hisH (T303_07040).
Step 6: D-erythro-1-(Imidazol-4-yl)glycerol 3-phosphate => 3-(Imidazol-4-yl)-2-oxopropyl phosphate. D-erythro-1-(Imidazol-4-yl)glycerol 3-phosphate <=> 3-(Imidazol-4-yl)-2-oxopropyl phosphate + H2O (R03457, EC 4.2.1.19). Catalysed by imidazoleglycerol-phosphate dehydratase: hisB (T303_07045).
Step 7: 3-(Imidazol-4-yl)-2-oxopropyl phosphate <=> L-Histidinol phosphate. L-Histidinol phosphate + 2-Oxoglutarate <=> 3-(Imidazol-4-yl)-2-oxopropyl phosphate + L-Glutamate (R03243, EC 2.6.1.9). Catalysed by histidinol-phosphate aminotransferase: T303_07065.
Step 8: L-Histidinol phosphate => L-Histidinol. L-Histidinol phosphate + H2O <=> L-Histidinol + Orthophosphate (R03013, EC 3.1.3.15). Catalysed by histidinol-phosphatase (PHP family): T303_07100.
Step 9: L-Histidinol => L-Histidinal. L-Histidinol + NAD+ <=> L-Histidinal + NADH + H+ (R03012, EC 1.1.1.23). Catalysed by histidinol dehydrogenase: T303_07050.
Step 10: L-Histidinal => L-Histidine. L-Histidinal + H2O + NAD+ <=> L-Histidine + NADH + H+ (R01163, EC 1.1.1.23). Catalysed by histidinol dehydrogenase: T303_07050.

Modules complete in this genome
  Histidine biosynthesis, PRPP => histidine (M00026)
